One subsystem of Model Exported from COBRA Toolbox (emilpaulitz/PCM), a genome-scale metabolic model of an organism or community that the file does not name: 8 reactions and 2 genes.

1. 2-oxoglutarate:NAD+ 2-oxidoreductase (CoA-succinylating);, EC 1.2.1.105
   alpha-Ketoglutarate, 2-Oxoglutarate + Coenzyme A + Nicotinamide adenine dinucleotide + 0.448082 prot_standard → Nicotinamide adenine dinucleotide - reduced + Succinyl-CoA + CO2, carbon dioxide  (chloroplast)
   Rhea 27786, 27787; KEGG R08549; MetaNetX MNXR190634
   Note: Evidence and GPR from Uniprot or BRENDA

2. (S)-malate:NAD+ oxidoreductase, EC 1.1.1.37
   Malate + Nicotinamide adenine dinucleotide + 0.00206286 prot_G00878 → Nicotinamide adenine dinucleotide - reduced + Oxaloacetate + H+, proton  (chloroplast)
   Genes: ATAre_2_3G42910
   Rhea 21432, 21433; KEGG R00342; MetaNetX MNXR101439

3. (S)-malate:NAD+ oxidoreductase (reversible), EC 1.1.1.37
   Nicotinamide adenine dinucleotide - reduced + Oxaloacetate + H+, proton + 0.0021426 prot_G00878 → Malate + Nicotinamide adenine dinucleotide  (chloroplast)
   Genes: ATAre_2_3G42910
   Rhea 21432, 21433; KEGG R00342; MetaNetX MNXR101439

4. (S)-malate hydro-lyase (fumarate-forming), EC 4.2.1.2
   Malate + 0.448082 prot_standard → H2O, water + Fumarate  (chloroplast)
   Rhea 12460, 12461; KEGG R01082; MetaNetX MNXR99705
   Note: Imported from aragem model, gpr from Uniprot

5. acetyl-CoA:oxaloacetate C-acetyltransferase (thioester-hydrolysing), EC 2.3.3.1, 2.3.3.3, 2.3.3.5, 2.3.3.16
   H2O, water + [FA0705] CoA 2:0 [Acetyl coenzyme A] + Oxaloacetate + 0.448082 prot_standard → H+, proton + Citrate + Coenzyme A  (chloroplast)
   Rhea 16845, 16846; KEGG R00351; MetaNetX MNXR190844

6. citrate hydro-lyase (cis-aconitate-forming), EC 4.2.1.3
   Citrate + 4.7337 prot_G00490 → H2O, water + cis-Aconitate  (chloroplast)
   Genes: ATAre_2_2G13680
   Rhea 10228, 10229; KEGG R01325; MetaNetX MNXR154367

7. (S)-malate hydro-lyase (fumarate-forming) (reversible), EC 4.2.1.2
   H2O, water + Fumarate + 0.448082 prot_standard → Malate  (chloroplast)
   Rhea 12460, 12461; KEGG R01082; MetaNetX MNXR99705
   Note: Imported from aragem model, gpr from Uniprot

8. citrate hydro-lyase (cis-aconitate-forming) (reversible), EC 4.2.1.3
   H2O, water + cis-Aconitate + 4.82473 prot_G00490 → Citrate  (chloroplast)
   Genes: ATAre_2_2G13680
   Rhea 10228, 10229; KEGG R01325; MetaNetX MNXR154367

Subsystem: MetaCyc:TCA cycle II (plants and fungi)